Glutamate metabolism in Marvinbryantia formatexigens
Subsystem of Marvinbryantia_formatexigens_I_52_DSM_14469 (TobyL98/RP2_gutFBA), a genome-scale metabolic model of Marvinbryantia formatexigens. It holds 5 reactions and 9 genes.

- D-Glutamate <-> L-glutamate(1-) in the cytosol. glutamate racemase (EC 5.1.1.3), encoded by 478749.5.peg.2595.
- L-glutamate(1-) + ATP + Ammonium -> proton + hydrogenphosphate + ADP + L-glutamine in the cytosol. glutamine synthetase (EC 6.3.1.2), encoded by 478749.5.peg.2846 or 478749.5.peg.2919 or 478749.5.peg.805.
- Nicotinamide adenine dinucleotide phosphate + 2 L-glutamate(1-) <-> proton + Nicotinamide adenine dinucleotide phosphate - reduced + 2-Oxoglutarate + L-glutamine in the cytosol. L-Glutamate:NADP+ oxidoreductase (transaminating), encoded by (478749.5.peg.1136 and 478749.5.peg.1402) or (478749.5.peg.1136 and 478749.5.peg.1402 and 478749.5.peg.1651 and 478749.5.peg.1652) or (478749.5.peg.1651 and 478749.5.peg.1652).
- Nicotinamide adenine dinucleotide phosphate + Water + L-glutamate(1-) <-> proton + Nicotinamide adenine dinucleotide phosphate - reduced + 2-Oxoglutarate + Ammonium in the cytosol. glutamate dehydrogenase (NADP) (EC 1.4.1.13, 1.4.1.3, 1.4.1.4), encoded by 478749.5.peg.4203.
- proton + Nicotinamide adenine dinucleotide phosphate - reduced + 2-Oxoglutarate + L-glutamine -> Nicotinamide adenine dinucleotide phosphate + 2 L-glutamate(1-) in the cytosol. glutamate synthase (NADPH) (EC 1.4.1.13), encoded by 478749.5.peg.1651 and (478749.5.peg.1136 or 478749.5.peg.1652).

Genes: 478749.5.peg.2846, 478749.5.peg.2919, 478749.5.peg.805, 478749.5.peg.4203, 478749.5.peg.1136, 478749.5.peg.1402, 478749.5.peg.1651, 478749.5.peg.1652, 478749.5.peg.2595